One subsystem of AGORA2 Streptococcus pneumoniae Taiwan19F 14, a genome-scale metabolic model of Streptococcus pneumoniae Taiwan19F 14, version 2.01: 21 reactions.

- 2-Octaprenyl-3-methyl-6-methoxy-1,4-benzoquinone + NADPH + O2 -> H2O + NADP+ + 2-Octaprenyl-3-methyl-5-hydroxy-6-methoxy-1,4-benzoquinone in the cytosol. oxidoreductase (EC 1.14.13.-), no gene assigned.
- S-Adenosyl-L-methionine + 2-Octaprenyl-3-methyl-5-hydroxy-6-methoxy-1,4-benzoquinone <-> S-Adenosyl-L-homocysteine + Ubiquinone-8 in the cytosol. 3-demethylubiquinone-9 3-o-methyltransferase (EC 2.1.1.64), no gene assigned.
- S-Adenosyl-L-homocysteine + H+ + Menaquinone 7 -> 2-Demethylmenaquinone 7 + S-Adenosyl-L-methionine in the cytosol. S-adenosylmethione:2-demthylmenaquinone methyltransferase (menaquinone 7), reversed (EC 2.1.1.163), no gene assigned.
- 2-Demethylmenaquinone 7 + CO2 + NADH + Diphosphate -> 1,4-Dihydroxy-2-naphthoate + all-trans-Heptaprenyl diphosphate + NAD+ in the cytosol. 1,4-dihydroxy-2-naphthoate polyprenyltransferase (EC 2.5.1.74), no gene assigned.
- 1,4-Dihydroxy-2-naphthoate + H+ + all-trans-Octaprenyl diphosphate -> 2-Demethylmenaquinol 8 + CO2 + Diphosphate in the cytosol. 1,4-dihydroxy-2-naphthoate octaprenyltransferase (EC 2.5.1.74), no gene assigned.
- 2-Demethylmenaquinone 8 + S-Adenosyl-L-methionine -> S-Adenosyl-L-homocysteine + H+ + Menaquinone 8 in the cytosol. S-adenosylmethione:2-demthylmenaquinone methyltransferase (menaquinone 8), no gene assigned.
- 2-Octaprenyl-3-methyl-5-hydroxy-6-methoxy-1,4-benzoquinol + S-Adenosyl-L-methionine -> S-Adenosyl-L-homocysteine + H+ + Ubiquinol-8 in the cytosol. 3-Dimethylubiquinonol 3-methyltransferase (EC 2.1.1.64), no gene assigned.
- 2-Octaprenyl-6-hydroxyphenol + S-Adenosyl-L-methionine -> 2-Octaprenyl-6-methoxyphenol + S-Adenosyl-L-homocysteine + H+ in the cytosol. 2-octaprenyl-6-hydroxyphenol methylase (EC 2.1.1.222, 2.1.1.64), no gene assigned.
- 2-Octaprenyl-6-methoxyphenol + O2 -> 2-Octaprenyl-6-methoxy-1,4-benzoquinone + H2O in the cytosol. 2-octaprenyl-6-methoxyphenol hydroxylase (EC 1.14.13.-), no gene assigned.
- 2-Octaprenyl-6-methoxyphenol + 2 ATP + 3 H2O + NAD+ -> 2-Octaprenyl-6-methoxy-1,4-benzoquinol + 2 ADP + 3 H+ + NADH + 2 phosphate in the cytosol. 2-octaprenyl-6-methoxyphenol hydroxylase (anaerobic) (EC 1.14.13.-), no gene assigned.
- 2-Octaprenyl-6-methoxy-1,4-benzoquinol + S-Adenosyl-L-methionine -> 2-Octaprenyl-3-methyl-6-methoxy- 1,4-benzoquinol + S-Adenosyl-L-homocysteine + H+ in the cytosol. 2-Octaprenyl-6-methoxy-benzoquinol methylase (EC 2.1.1.201), no gene assigned.
- 2-Octaprenyl-3-methyl-6-methoxy- 1,4-benzoquinol + 2 ATP + 3 H2O + NAD+ -> 2-Octaprenyl-3-methyl-5-hydroxy-6-methoxy-1,4-benzoquinol + 2 ADP + 3 H+ + NADH + 2 phosphate in the cytosol. 2-Octaprenyl-3-methyl-6-methoxy-1,4-benzoquinol hydroxylase (anaerobic) (EC 1.14.13.-), no gene assigned.
- chorismate -> 4-hydroxybenzoate + Pyruvate in the cytosol. Chorismate pyruvate lyase (EC 4.1.3.40), no gene assigned.
- 4-hydroxybenzoate + all-trans-Octaprenyl diphosphate -> 3-Octaprenyl-4-hydroxybenzoate + Diphosphate in the cytosol. Hydroxybenzoate octaprenyltransferase (EC 2.5.1.39), no gene assigned.
- 3-Octaprenyl-4-hydroxybenzoate + H+ -> 2-Octaprenylphenol + CO2 in the cytosol. Octaprenyl-hydroxybenzoate decarboxylase (EC 4.1.1.-), no gene assigned.
- 2-Octaprenylphenol + 2 ATP + 3 H2O + NAD+ -> 2-Octaprenyl-6-hydroxyphenol + 2 ADP + 3 H+ + NADH + 2 phosphate in the cytosol. 2-Octaprenylphenol hydroxylase (anaerobic), no gene assigned.
- 2-Oxoglutarate + H+ + Isochorismate <-> 2-Succinyl-6-hydroxy-2,4-cyclohexadiene-1-carboxylate + CO2 + Pyruvate in the cytosol. 2 succinyl 6 hydroxy 2 4 cyclohexadiene 1 carboxylate synthase (EC 4.2.99.20, 2.2.1.9), no gene assigned.
- 2-Succinyl-6-hydroxy-2,4-cyclohexadiene-1-carboxylate -> H2O + o-Succinylbenzoate in the cytosol. O-succinylbenzoate-CoA synthase (EC 4.2.1.-), no gene assigned.
- ATP + CoA + o-Succinylbenzoate -> AMP + Diphosphate + O-Succinylbenzoyl-CoA in the cytosol. o-succinylbenzoate-CoA ligase (EC 6.2.1.26), no gene assigned.
- O-Succinylbenzoyl-CoA -> CoA + 1,4-Dihydroxy-2-naphthoate in the cytosol. naphthoate synthase (EC 4.1.3.36), no gene assigned.
- chorismate <-> Isochorismate in the cytosol. isochorismate synthase (EC 5.4.99.6), no gene assigned.

Subsystem: Ubiquinone and other terpenoid-quinone biosynthesis